One subsystem of Synechocystis sp. PCC 6803 (cnapy-org/metabolic-pathway-maps), a genome-scale metabolic model of Synechocystis sp. PCC 6803: 11 reactions and 10 genes.

1. HSDx
   L-Homoserine + NAD+ <-> L-Aspartate 4-semialdehyde + H+ + NADH  (cytosol)
   Genes: thrA

2. Dihydrodipicolinate synthase
   L-Aspartate 4-semialdehyde + Pyruvate -> 2,3-Dihydrodipicolinate + 2 H2O + H+  (cytosol)
   Genes: dapA

3. Dihydrodipicolinate reductase (NADPH), EC 1.3.1.26
   2,3-Dihydrodipicolinate + H+ + NADPH -> NADP+ + 2,3,4,5-Tetrahydrodipicolinate  (cytosol)
   Genes: dapB

4. Tetrahydrodipicolinate succinylase, EC 2.3.1.117
   H2O + Succinyl-CoA + 2,3,4,5-Tetrahydrodipicolinate -> CoA + N-Succinyl-2-L-amino-6-oxoheptanedioate  (cytosol)

5. Succinyldiaminopimelate transaminase, EC 2.6.1.17
   2-Oxoglutarate + N-Succinyl-LL-2,6-diaminoheptanedioate <-> L-Glutamate + N-Succinyl-2-L-amino-6-oxoheptanedioate  (cytosol)
   Genes: aspC or sll0938

6. Ornithine carbamoyltransferase, EC 2.1.3.3
   Carbamoyl phosphate + Ornithine <-> L-Citrulline + H+ + Phosphate  (cytosol)
   Genes: argF

7. Succinyl-diaminopimelate desuccinylase, EC 3.5.1.18
   H2O + N-Succinyl-LL-2,6-diaminoheptanedioate -> LL-2,6-Diaminoheptanedioate + Succinate  (cytosol)

8. Diaminopimelate epimerase, EC 5.1.1.7
   LL-2,6-Diaminoheptanedioate <-> Meso-2,6-Diaminoheptanedioate  (cytosol)
   Genes: dapF

9. Diaminopimelate decarboxylase, EC 4.1.1.20
   Meso-2,6-Diaminoheptanedioate + H+ -> CO2 + L-Lysine  (cytosol)
   Genes: lysA

10. Lysine decarboxylase, EC 4.1.1.18
   H+ + L-Lysine -> 1,5-Diaminopentane + CO2  (cytosol)
   Genes: cad

11. Lysyl-tRNA synthetase, EC 6.1.1.6
   ATP + L-Lysine + TRNA(Lys) -> AMP + L-Lysine-tRNA (Lys) + Diphosphate  (cytosol)
   Genes: lysS

Subsystem: Lysine metabolism